One subsystem of filtered-Reactions.tbl (DriesClose/Validation-PaRMMoSaHN), a genome-scale metabolic model of an organism or community that the file does not name: 3 reactions and 5 genes.

1. oxaloacetate carboxy-lyase (pyruvate-forming), EC 1.1.1.38
   H+ + Oxaloacetate -> CO2 + Pyruvate  (cytosol)
   Genes: NOEMGP_03755 or NOEMGP_09870 or NOEMGP_18310 or NOEMGP_00400
   KEGG R00217; MetaNetX MNXR102097

2. D-4-Hydroxy-2-oxoglutarate glyoxylate-lyase, EC 4.1.1.112, 4.1.1.3, 7.2.4.2
   (2R)-2-hydroxy-4-oxopentanedioate <-> Pyruvate + Glyoxalate  (cytosol)
   Genes: NOEMGP_03755 or NOEMGP_09870 or NOEMGP_18310 or NOEMGP_12775

3. methyloxaloacetate carboxy-lyase (2-oxobutanoate-forming), EC 4.1.1.112, 4.1.1.3, 7.2.4.2
   H+ + Methyloxaloacetate -> CO2 + 2-Oxobutyrate  (cytosol)
   Genes: NOEMGP_03755 or NOEMGP_09870 or NOEMGP_18310
   KEGG R00995; MetaNetX MNXR106780

Genes: NOEMGP_03755, NOEMGP_09870, NOEMGP_18310, NOEMGP_00400, NOEMGP_12775

Subsystem: protocatechuate degradation I (meta-cleavage pathway)